One carbon pool by folate in Sulfolobus islandicus LAL14/1
Subsystem of Path2Models BMID000000142556, a genome-scale metabolic model of Sulfolobus islandicus LAL14/1. It holds 11 reactions and 9 genes.
The model assigns no subsystems; reactions are grouped by the KEGG pathway of their KEGG reaction, so a group may be only a fragment of its pathway. Arrows are two-way because the pipeline did not curate directions.

1. 5,10-methylenetetrahydrofolate,NADPH:dUMP C-methyltransferase (MNXR16754_i), EC 2.1.1.148
   H(+) + (6R)-5,10-methylenetetrahydrofolate + dUMP + NADPH <=> dTMP + NADP(+) + (6S)-5,6,7,8-tetrahydrofolate  (intracellular)
   Genes: thyX [SiL_1670]

2. 10-Formyltetrahydrofolate:5'-phosphoribosylglycinamide formyltransferase (MNXR2551_i), EC 2.1.2.2
   H(+) + N(2)-formyl-N(1)-(5-phospho-D-ribosyl)glycinamide(2-) + (6S)-5,6,7,8-tetrahydrofolate <=> 10-formyltetrahydrofolate(2-) + N(1)-(5-phospho-D-ribosyl)glycinamide(1-)  (intracellular)
   Genes: purT [SiL_1942]

3. 10-Formyltetrahydrofolate:5'-phosphoribosyl-5-amino-4-imidazolecarboxamide formyltransferase (MNXR588_i), EC 2.1.2.3
   10-formyltetrahydrofolate(2-) + 5-amino-1-(5-phospho-D-ribosyl)imidazole-4-carboxamide(2-) <=> 5-formamido-1-(5-phospho-D-ribosyl)imidazole-4-carboxamide(2-) + (6S)-5,6,7,8-tetrahydrofolate  (intracellular)
   Genes: SIL_RS08790 [SiL_1747] or SIL_RS08795 [SiL_1748] or purT [SiL_1942]

4. 5,10-Methylenetetrahydrofolate:glycine hydroxymethyltransferase (MNXR2619_i), EC 2.1.2.1
   (6R)-5,10-methylenetetrahydrofolate + H2O + glycine <=> L-serine + (6S)-5,6,7,8-tetrahydrofolate  (intracellular)
   Genes: glyA [SiL_1460] or gcvT [SiL_1161]

5. S-aminomethyldihydrolipoylprotein:(6S)-tetrahydrofolate aminomethyltransferase (ammonia-forming) (MNXR55550_i), EC 2.1.2.10
   NH4(+) + dihydrolipoylprotein + (6R)-5,10-methylenetetrahydrofolate <=> (6S)-5,6,7,8-tetrahydrofolate + S(8)-aminomethyldihydrolipoylprotein  (intracellular)
   Genes: gcvT [SiL_1161] or glyA [SiL_1460]

6. R04326 (MNXR15637_i), EC 2.1.2.2
   H2O + N(1)-(5-phospho-D-ribosyl)glycinamide(1-) + (6R)-5,10-methenyltetrahydrofolate <=> 2 H(+) + N(2)-formyl-N(1)-(5-phospho-D-ribosyl)glycinamide(2-) + (6S)-5,6,7,8-tetrahydrofolate  (intracellular)
   Genes: purT [SiL_1942]

7. 5-Methyltetrahydrofolate:L-homocysteine S-methyltransferase (MNXR3495_i), EC 2.1.1.13, 2.1.1.14
   L-methionine zwitterion + (6S)-5,6,7,8-tetrahydrofolate <=> homocysteine zwitterion + 5-methyltetrahydrofolate(2-)  (intracellular)
   Genes: SIL_RS07945 [SiL_1584] or SIL_RS07950 [SiL_1585]

8. 5,10-Methylenetetrahydrofolate:D-alanine 2-hydroxymethyltransferase (MNXR14750_i), EC 2.1.2.7
   D-alanine zwitterion + (6R)-5,10-methylenetetrahydrofolate + H2O <=> 2-methylserine zwitterion + (6S)-5,6,7,8-tetrahydrofolate  (intracellular)
   Genes: gcvT [SiL_1161] or glyA [SiL_1460]

9. Formate:tetrahydrofolate ligase (ADP-forming) (MNXR2319_i), EC 3.5.4.9, 6.3.4.3
   ATP + formate + (6S)-5,6,7,8-tetrahydrofolate <=> 10-formyltetrahydrofolate(2-) + ADP + phosphate  (intracellular)
   Genes: purT [SiL_1942]

10. 5-Formyltetrahydrofolate cyclo-ligase (ADP-forming) (MNXR55443_i), EC 6.3.3.2
   H(+) + ATP + 5-Formyltetrahydrofolate <=> H(+) + (6R)-5,10-methenyltetrahydrofolate + ADP + phosphate  (intracellular)
   Genes: SIL_RS07700 [SiL_1536]

11. S-Aminomethyldihydrolipoylprotein:(6S)-tetrahydrofolate aminomethyltransferase (ammonia-forming) (MNXR55428_i), EC 2.1.2.10
   H2O + (6R)-5,10-methenyltetrahydrofolate <=> H(+) + 5-Formyltetrahydrofolate  (intracellular)
   Genes: gcvT [SiL_1161]

Genes: purT, thyX, glyA, gcvT, SIL_RS07700, SIL_RS07945, SIL_RS07950, SIL_RS08790, SIL_RS08795